One subsystem of iLB1025_tmp (combogenomics/SyntheticMicrobialLoop), a genome-scale metabolic model of an organism or community that the file does not name: 145 reactions and 13 genes.
The model file names no subsystems; reactions are grouped by the subsystem or pathway that their identifiers have in BiGG, VMH, KEGG or MetaCyc, so a group may be only a fragment of its pathway.

1. Long chain acyl-CoA synthetase (20:0)
   Eicosanoate (C20:0) + ATP + CoA => AMP + Eicosanoyl-CoA + Diphosphate  (peroxisome)
   Genes: 302888

2. Long chain acyl-CoA synthetase (20:4(5Z,8Z,11Z,14Z))
   (5Z,8Z,11Z,14Z)-eicosatetraenoic acid + ATP + CoA => AMP + (5Z,8Z,11Z,14Z)-eicosatetraenoyl-CoA + Diphosphate  (peroxisome)
   Genes: 302888

3. Long chain acyl-CoA synthetase (20:5(5Z,8Z,11Z,14Z,17Z))
   ATP + CoA + (5Z,8Z,11Z,14Z,17Z)-eicosapentaenoic acid => AMP + Diphosphate + (5Z,8Z,11Z,14Z,17Z)-eicosapentaenoyl-CoA  (peroxisome)
   Genes: 302888

4. Long chain acyl-CoA synthetase (22:0)
   ATP + Docosanoate (C22:0) + CoA => AMP + Docosanoyl-CoA + Diphosphate  (peroxisome)
   Genes: 302888

5. Long chain acyl-CoA synthetase (22:6(4Z,7Z,10Z,13Z,16Z,19Z))
   ATP + CoA + (4Z,7Z,10Z,13Z,16Z,19Z)-docosahexaenoate => AMP + (4Z,7Z,10Z,13Z,16Z,19Z)-docosahexaenoyl-CoA + Diphosphate  (peroxisome)
   Genes: 302888

6. Long chain acyl-CoA synthetase (24:0)
   ATP + CoA + Tetracosanoate (C24:0) => AMP + Tetracosanoyl-CoA + Diphosphate  (peroxisome)
   Genes: 302888

7. Carnitine acyltransferase (Octanoyl-CoA)
   L-Carnitine + Octanoyl-CoA (C8:0) => CoA + L-octanoylcarnitine  (peroxisome)
   Genes: 304630

8. Carnitine acyltransferase (5Z-octenoyl-CoA)
   L-Carnitine + (5Z)-octenoyl-CoA => CoA + (5Z)-octenoyl-l-carnitine  (peroxisome)
   Genes: 304630

9. Acyl-CoA dehydrogenase (18:0)
   FAD, oxidized + Octadecanoyl-CoA => FADH2, reduced + (2E)-octadecenoyl-CoA  (mitochondrion)
   Genes: 309784 or 311550

10. Enoyl-CoA hydratase (18:1)(2E)
   H2O + (2E)-octadecenoyl-CoA => 3-hydroxyoctadecanoyl-CoA  (mitochondrion)
   Genes: 307969 or 309435

11. 3-hydroxacyl-CoA dehydrogenase (18:0)
   3-hydroxyoctadecanoyl-CoA + NAD+ => 3-oxo-octadecanoyl-CoA + H+ + NADH  (mitochondrion)
   Genes: 307969 or 300949 or 307814

12. Acyl-CoA dehydrogenase (14:0)
   FAD, oxidized + Tetradecanoyl-CoA (C14:0) => FADH2, reduced + (2E)-tetradecenoyl-CoA  (mitochondrion)
   Genes: 309784 or 311550

13. Acyl-CoA dehydrogenase (8:0)
   FAD, oxidized + Octanoyl-CoA (C8:0) => FADH2, reduced + (2E)-octenoyl-CoA  (mitochondrion)
   Genes: 309784 or 311550

14. Acyl-CoA dehydrogenase (18:1(9Z))
   FAD, oxidized + (9Z)-octadecenoyl-CoA => FADH2, reduced + (2E,9Z)-octadecadienoyl-CoA  (mitochondrion)
   Genes: 309784 or 311550

15. Enoyl-CoA hydratase (18:2(2E,9Z))
   H2O + (2E,9Z)-octadecadienoyl-CoA => 3-hydroxy-(9Z)-octadecenoyl-CoA  (mitochondrion)
   Genes: 307969 or 309435

16. 3-hydroxacyl-CoA dehydrogenase (18:1 3-hydroxy-(9Z))
   3-hydroxy-(9Z)-octadecenoyl-CoA + NAD+ => 3-oxo-(9Z)-octadecenoyl-CoA + H+ + NADH  (mitochondrion)
   Genes: 307969 or 300949 or 307814

17. Beta-ketoacyl CoA thiolase (18:1 3-oxo-(9Z))
   3-oxo-(9Z)-octadecenoyl-CoA + CoA => Acetyl-CoA + (7Z)-hexadecenoyl-CoA  (mitochondrion)
   Genes: 302239 or 306012

18. Acyl-CoA dehydrogenase (16:1(7Z))
   FAD, oxidized + (7Z)-hexadecenoyl-CoA => FADH2, reduced + (2E,7Z)-hexadecadienoyl-CoA  (mitochondrion)
   Genes: 309784 or 311550

19. Enoyl-CoA hydratase (16:2(2E,7Z))
   H2O + (2E,7Z)-hexadecadienoyl-CoA => 3-hydroxy-(7Z)-hexadecenoyl-CoA  (mitochondrion)
   Genes: 307969 or 309435

20. 3-hydroxacyl-CoA dehydrogenase (16:1 3-hydroxy-(7Z))
   3-hydroxy-(7Z)-hexadecenoyl-CoA + NAD+ => 3-oxo-(7Z)-hexadecenoyl-CoA + H+ + NADH  (mitochondrion)
   Genes: 307969 or 300949 or 307814

21. Beta-ketoacyl CoA thiolase (16:1 3-oxo-(7Z))
   3-oxo-(7Z)-hexadecenoyl-CoA + CoA => Acetyl-CoA + (5Z)-tetradecenoyl-CoA  (mitochondrion)
   Genes: 302239 or 306012

22. Acyl-CoA dehydrogenase (14:1(5Z))
   FAD, oxidized + (5Z)-tetradecenoyl-CoA => FADH2, reduced + (2E,5Z)-tetradecadienoyl-CoA  (mitochondrion)
   Genes: 309784 or 311550

23. Enoyl-CoA hydratase (14:2(2E,5Z))
   H2O + (2E,5Z)-tetradecadienoyl-CoA => 3-hydroxy-(5Z)-tetradecenoyl-CoA  (mitochondrion)
   Genes: 307969 or 309435

24. 3-hydroxacyl-CoA dehydrogenase (14:1 3-hydroxy-(5Z))
   3-hydroxy-(5Z)-tetradecenoyl-CoA + NAD+ => 3-oxo-(5Z)-tetradecenoyl-CoA + H+ + NADH  (mitochondrion)
   Genes: 307969 or 300949 or 307814

25. Beta-ketoacyl CoA thiolase (14:1 3-oxo-(5Z))
   3-oxo-(5Z)-tetradecenoyl-CoA + CoA => Acetyl-CoA + (3Z)-dodecenoyl-CoA  (mitochondrion)
   Genes: 302239 or 306012

26. Acyl-CoA dehydrogenase (18:2(9Z,12Z))
   FAD, oxidized + (9Z,12Z)-octadecadienoyl-CoA => FADH2, reduced + (2E,9Z,12Z)-octadecatrienoyl-CoA  (mitochondrion)
   Genes: 309784 or 311550

27. Enoyl-CoA hydratase (18:3(2E,9Z,12Z))
   H2O + (2E,9Z,12Z)-octadecatrienoyl-CoA => 3-hydroxy-(9Z,12Z)-octadecadienoyl-CoA  (mitochondrion)
   Genes: 307969 or 309435

28. 3-hydroxacyl-CoA dehydrogenase (18:2 3-hydroxy-(9Z,12Z))
   3-hydroxy-(9Z,12Z)-octadecadienoyl-CoA + NAD+ => 3-oxo-(9Z,12Z)-octadecadienoyl-CoA + H+ + NADH  (mitochondrion)
   Genes: 307969 or 300949 or 307814

29. Beta-ketoacyl CoA thiolase (18:2 3-oxo-(9Z,12Z))
   3-oxo-(9Z,12Z)-octadecadienoyl-CoA + CoA => Acetyl-CoA + (7Z,10Z)-hexadecadienoyl-CoA  (mitochondrion)
   Genes: 302239 or 306012

30. Acyl-CoA dehydrogenase (16:2(7Z,10Z))
   FAD, oxidized + (7Z,10Z)-hexadecadienoyl-CoA => FADH2, reduced + (2E,7Z,10Z)-hexadecatrienoyl-CoA  (mitochondrion)
   Genes: 309784 or 311550

31. Enoyl-CoA hydratase (16:3(2E,7Z,10Z))
   H2O + (2E,7Z,10Z)-hexadecatrienoyl-CoA => 3-hydroxy-(7Z,10Z)-hexadecadienoyl-CoA  (mitochondrion)
   Genes: 307969 or 309435

32. 3-hydroxacyl-CoA dehydrogenase (16:2 3-hydroxy-(7Z,10Z))
   3-hydroxy-(7Z,10Z)-hexadecadienoyl-CoA + NAD+ => 3-oxo-(7Z,10Z)-hexadecadienoyl-CoA + H+ + NADH  (mitochondrion)
   Genes: 307969 or 300949 or 307814

33. Beta-ketoacyl CoA thiolase (16:2 3-oxo-(7Z,10Z))
   3-oxo-(7Z,10Z)-hexadecadienoyl-CoA + CoA => Acetyl-CoA + (5Z,8Z)-tetradecadienoyl-CoA  (mitochondrion)
   Genes: 302239 or 306012

34. Acyl-CoA dehydrogenase (14:2(5Z,8Z))
   FAD, oxidized + (5Z,8Z)-tetradecadienoyl-CoA => FADH2, reduced + (2E,5Z,8Z)-tetradecatrienoyl-CoA  (mitochondrion)
   Genes: 309784 or 311550

35. Enoyl-CoA hydratase (14:3(2E,5Z,8Z))
   H2O + (2E,5Z,8Z)-tetradecatrienoyl-CoA => 3-hydroxy-(5Z,8Z)-tetradecadienoyl-CoA  (mitochondrion)
   Genes: 307969 or 309435

36. 3-hydroxacyl-CoA dehydrogenase (14:2 3-hydroxy-(5Z,8Z))
   3-hydroxy-(5Z,8Z)-tetradecadienoyl-CoA + NAD+ => 3-oxo-(5Z,8Z)-tetradecadienoyl-CoA + H+ + NADH  (mitochondrion)
   Genes: 307969 or 300949 or 307814

37. Beta-ketoacyl CoA thiolase (14:2 3-oxo-(5Z,8Z))
   3-oxo-(5Z,8Z)-tetradecadienoyl-CoA + CoA => Acetyl-CoA + (3Z,6Z)-dodecadienoyl-CoA  (mitochondrion)
   Genes: 302239 or 306012

38. Delta-3(Z)-Delta-2(E)-enoyl-CoA isomerase (12:2(3Z,6Z))
   (3Z,6Z)-dodecadienoyl-CoA => (2E,6Z)-dodecadienoyl-CoA  (mitochondrion)
   Genes: 301332

39. Enoyl-CoA hydratase (12:2(2E,6Z))
   (2E,6Z)-dodecadienoyl-CoA + H2O => 3-hydroxy-(6Z)-dodecenoyl-CoA  (mitochondrion)
   Genes: 307969 or 309435

40. 3-hydroxacyl-CoA dehydrogenase (12:1 3-hydroxy-(6Z))
   3-hydroxy-(6Z)-dodecenoyl-CoA + NAD+ => 3-oxo-(6Z)-dodecenoyl-CoA + H+ + NADH  (mitochondrion)
   Genes: 307969 or 300949 or 307814

41. Beta-ketoacyl CoA thiolase (12:1 3-oxo-(6Z))
   3-oxo-(6Z)-dodecenoyl-CoA + CoA => Acetyl-CoA + (4Z)-decenoyl-CoA  (mitochondrion)
   Genes: 302239 or 306012

42. Acyl-CoA dehydrogenase (10:1(4Z))
   (4Z)-decenoyl-CoA + FAD, oxidized => (2E,4Z)-decadienoyl-CoA + FADH2, reduced  (mitochondrion)
   Genes: 309784 or 311550

43. 2,4-dienoyl-CoA reductase (NADPH) (10:2(2E,4Z))
   (2E,4Z)-decadienoyl-CoA + H+ + NADPH => (3E)-decenoyl-CoA + NADP+  (mitochondrion)
   Genes: 303453

44. Delta-3(Z)-Delta-2(E)-enoyl-CoA isomerase (10:1(3E))
   (3E)-decenoyl-CoA => (2E)-decenoyl-CoA  (mitochondrion)
   Genes: 302589 or 301332

45. Acyl-CoA dehydrogenase (18:3(6Z,9Z,12Z))
   FAD, oxidized + (6Z,9Z,12Z)-octadecatrienoyl-CoA => (2E,6Z,9Z,12Z)-octadecatetraenoyl-CoA + FADH2, reduced  (mitochondrion)
   Genes: 309784 or 311550

46. Enoyl-CoA hydratase (18:4(2E,6Z,9Z,12Z))
   (2E,6Z,9Z,12Z)-octadecatetraenoyl-CoA + H2O => 3-hydroxy-(6Z,9Z,12Z)-octadecatrienoyl-CoA  (mitochondrion)
   Genes: 307969 or 309435

47. 3-hydroxacyl-CoA dehydrogenase (18:3 3-hydroxy-(6Z,9Z,12Z))
   3-hydroxy-(6Z,9Z,12Z)-octadecatrienoyl-CoA + NAD+ => 3-oxo-(6Z,9Z,12Z)-octadecatrienoyl-CoA + H+ + NADH  (mitochondrion)
   Genes: 307969 or 300949 or 307814

48. Beta-ketoacyl CoA thiolase (18:3 3-oxo-(6Z,9Z,12Z))
   3-oxo-(6Z,9Z,12Z)-octadecatrienoyl-CoA + CoA => Acetyl-CoA + (4Z,7Z,10Z)-hexadecatrienoyl-CoA  (mitochondrion)
   Genes: 302239 or 306012

49. Acyl-CoA dehydrogenase (16:3(4Z,7Z,10Z))
   FAD, oxidized + (4Z,7Z,10Z)-hexadecatrienoyl-CoA => FADH2, reduced + (2E,4Z,7Z,10Z)-hexadecatetraenoyl-CoA  (mitochondrion)
   Genes: 309784 or 311550

50. 2,4-dienoyl-CoA reductase (NADPH) (16:4(2E,4Z,7Z,10Z))
   H+ + (2E,4Z,7Z,10Z)-hexadecatetraenoyl-CoA + NADPH => (3E,7Z,10Z)-hexadecatrienoyl-CoA + NADP+  (mitochondrion)
   Genes: 303453

51. Delta-3(Z)-Delta-2(E)-enoyl-CoA isomerase (16:3(3E,7Z,10Z))
   (3E,7Z,10Z)-hexadecatrienoyl-CoA => (2E,7Z,10Z)-hexadecatrienoyl-CoA  (mitochondrion)
   Genes: 302589 or 301332

52. Acyl-CoA dehydrogenase (18:3(9Z,12Z,15Z))
   FAD, oxidized + (9Z,12Z,15Z)-octadecatrienoyl-CoA => FADH2, reduced + (2E,9Z,12Z,15Z)-octadecatetraenoyl-CoA  (mitochondrion)
   Genes: 309784 or 311550

53. Enoyl-CoA hydratase (18:4(2E,9Z,12Z,15Z))
   H2O + (2E,9Z,12Z,15Z)-octadecatetraenoyl-CoA => 3-hydroxy-(9Z,12Z,15Z)-octadecatrienoyl-CoA  (mitochondrion)
   Genes: 307969 or 309435

54. 3-hydroxacyl-CoA dehydrogenase (18:3 3-hydroxy-(9Z,12Z,15Z))
   3-hydroxy-(9Z,12Z,15Z)-octadecatrienoyl-CoA + NAD+ => 3-oxo-(9Z,12Z,15Z)-octadecatrienoyl-CoA + H+ + NADH  (mitochondrion)
   Genes: 307969 or 300949 or 307814

55. Beta-ketoacyl CoA thiolase (18:3 3-oxo-(9Z,12Z,15Z))
   3-oxo-(9Z,12Z,15Z)-octadecatrienoyl-CoA + CoA => Acetyl-CoA + (7Z,10Z,13Z)-hexadecatrienoyl-CoA  (mitochondrion)
   Genes: 302239 or 306012

56. Acyl-CoA dehydrogenase (16:3(7Z,10Z,13Z))
   FAD, oxidized + (7Z,10Z,13Z)-hexadecatrienoyl-CoA => FADH2, reduced + (2E,7Z,10Z,13Z)-hexadecatetraenoyl-CoA  (mitochondrion)
   Genes: 309784 or 311550

57. Enoyl-CoA hydratase (16:4(2E,7Z,10Z,13Z))
   H2O + (2E,7Z,10Z,13Z)-hexadecatetraenoyl-CoA => 3-hydroxy-(7Z,10Z,13Z)-hexadecatrienoyl-CoA  (mitochondrion)
   Genes: 307969 or 309435

58. 3-hydroxacyl-CoA dehydrogenase (16:3 3-hydroxy-(7Z,10Z,13Z))
   3-hydroxy-(7Z,10Z,13Z)-hexadecatrienoyl-CoA + NAD+ => 3-oxo-(7Z,10Z,13Z)-hexadecatrienoyl-CoA + H+ + NADH  (mitochondrion)
   Genes: 307969 or 300949 or 307814

59. Beta-ketoacyl CoA thiolase (16:3 3-oxo-(7Z,10Z,13Z))
   3-oxo-(7Z,10Z,13Z)-hexadecatrienoyl-CoA + CoA => Acetyl-CoA + (5Z,8Z,11Z)-tetradecatrienoyl-CoA  (mitochondrion)
   Genes: 302239 or 306012

60. Acyl-CoA dehydrogenase (14:3(5Z,8Z,11Z))
   FAD, oxidized + (5Z,8Z,11Z)-tetradecatrienoyl-CoA => FADH2, reduced + (2E,5Z,8Z,11Z)-tetradecatetraenoyl-CoA  (mitochondrion)
   Genes: 309784 or 311550

61. Enoyl-CoA hydratase (14:4(2E,5Z,8Z,11Z))
   H2O + (2E,5Z,8Z,11Z)-tetradecatetraenoyl-CoA => 3-hydroxy-(5Z,8Z,11Z)-tetradecatrienoyl-CoA  (mitochondrion)
   Genes: 307969 or 309435

62. 3-hydroxacyl-CoA dehydrogenase (14:3 3-hydroxy-(5Z,8Z,11Z))
   3-hydroxy-(5Z,8Z,11Z)-tetradecatrienoyl-CoA + NAD+ => 3-oxo-(5Z,8Z,11Z)-tetradecatrienoyl-CoA + H+ + NADH  (mitochondrion)
   Genes: 307969 or 300949 or 307814

63. Beta-ketoacyl CoA thiolase (14:3 3-oxo-(5Z,8Z,11Z))
   3-oxo-(5Z,8Z,11Z)-tetradecatrienoyl-CoA + CoA => Acetyl-CoA + (3Z,6Z,9Z)-dodecatrienoyl-CoA  (mitochondrion)
   Genes: 302239 or 306012

64. Delta-3(Z)-Delta-2(E)-enoyl-CoA isomerase (12:3(3Z,6Z,9Z))
   (3Z,6Z,9Z)-dodecatrienoyl-CoA => (2E,6Z,9Z)-dodecatrienoyl-CoA  (mitochondrion)
   Genes: 301332

65. Enoyl-CoA hydratase (12:3(2E,6Z,9Z))
   (2E,6Z,9Z)-dodecatrienoyl-CoA + H2O => 3-hydroxy-(6Z,9Z)-dodecadienoyl-CoA  (mitochondrion)
   Genes: 307969 or 309435

66. 3-hydroxacyl-CoA dehydrogenase (12:2 3-hydroxy-(6Z,9Z))
   3-hydroxy-(6Z,9Z)-dodecadienoyl-CoA + NAD+ => 3-oxo-(6Z,9Z)-dodecadienoyl-CoA + H+ + NADH  (mitochondrion)
   Genes: 307969 or 300949 or 307814

67. Beta-ketoacyl CoA thiolase (12:2 3-oxo-(6Z,9Z))
   3-oxo-(6Z,9Z)-dodecadienoyl-CoA + CoA => Acetyl-CoA + (4Z,7Z)-decadienoyl-CoA  (mitochondrion)
   Genes: 302239 or 306012

68. Acyl-CoA dehydrogenase (10:2(4Z,7Z))
   (4Z,7Z)-decadienoyl-CoA + FAD, oxidized => (2E,4Z,7Z)-decatrienoyl-CoA + FADH2, reduced  (mitochondrion)
   Genes: 309784 or 311550

69. 2,4-dienoyl-CoA reductase (NADPH) (10:3(2E,4Z,7Z))
   (2E,4Z,7Z)-decatrienoyl-CoA + H+ + NADPH => (3E,7Z)-decadienoyl-CoA + NADP+  (mitochondrion)
   Genes: 303453

70. Delta-3(Z)-Delta-2(E)-enoyl-CoA isomerase (10:2(3E,7Z))
   (3E,7Z)-decadienoyl-CoA => (2E,7Z)-decadienoyl-CoA  (mitochondrion)
   Genes: 302589 or 301332

71. Enoyl-CoA hydratase (10:2(2E,7Z))
   (2E,7Z)-decadienoyl-CoA + H2O => 3-hydroxy-(7Z)-decenoyl-CoA  (mitochondrion)
   Genes: 307969 or 309435

72. 3-hydroxacyl-CoA dehydrogenase (10:1 3-hydroxy-(7Z))
   3-hydroxy-(7Z)-decenoyl-CoA + NAD+ => 3-oxo-(7Z)-decenoyl-CoA + H+ + NADH  (mitochondrion)
   Genes: 307969 or 300949 or 307814

73. Beta-ketoacyl CoA thiolase (10:1 3-oxo-(7Z))
   3-oxo-(7Z)-decenoyl-CoA + CoA => Acetyl-CoA + (5Z)-octenoyl-CoA  (mitochondrion)
   Genes: 302239 or 306012

74. Acyl-CoA dehydrogenase (8:1(5Z))
   FAD, oxidized + (5Z)-octenoyl-CoA => FADH2, reduced + (2E,5Z)-octadienoyl-CoA  (mitochondrion)
   Genes: 309784 or 311550

75. Enoyl-CoA hydratase (8:2(2E,5Z))
   H2O + (2E,5Z)-octadienoyl-CoA => 3-hydroxy-(5Z)-octenoyl-CoA  (mitochondrion)
   Genes: 307969 or 309435

76. 3-hydroxacyl-CoA dehydrogenase (8:1 3-hydroxy-(5Z))
   3-hydroxy-(5Z)-octenoyl-CoA + NAD+ => 3-oxo-(5Z)-octenoyl-CoA + H+ + NADH  (mitochondrion)
   Genes: 307969 or 300949 or 307814

77. Beta-ketoacyl CoA thiolase (8:1 3-oxo-(5Z))
   3-oxo-(5Z)-octenoyl-CoA + CoA => Acetyl-CoA + (3Z)-hexenoyl-CoA  (mitochondrion)
   Genes: 302239 or 306012

78. Delta-3(Z)-Delta-2(E)-enoyl-CoA isomerase (6:1(3Z))
   (3Z)-hexenoyl-CoA => (2E)-hexenoyl-CoA  (mitochondrion)
   Genes: 301332

79. Acyl-CoA dehydrogenase (16:1(9Z))
   FAD, oxidized + (9Z)-hexadecenoyl-CoA => FADH2, reduced + (2E,9Z)-hexadecadienoyl-CoA  (mitochondrion)
   Genes: 309784 or 311550

80. Enoyl-CoA hydratase (16:2(2E,9Z))
   H2O + (2E,9Z)-hexadecadienoyl-CoA => 3-hydroxy-(9Z)-hexadecenoyl-CoA  (mitochondrion)
   Genes: 307969 or 309435

81. 3-hydroxacyl-CoA dehydrogenase (16:1 3-hydroxy-(9Z))
   3-hydroxy-(9Z)-hexadecenoyl-CoA + NAD+ => 3-oxo-(9Z)-hexadecenoyl-CoA + H+ + NADH  (mitochondrion)
   Genes: 307969 or 300949 or 307814

82. Beta-ketoacyl CoA thiolase (16:1 3-oxo-(9Z))
   3-oxo-(9Z)-hexadecenoyl-CoA + CoA => Acetyl-CoA + (7Z)-tetradecenoyl-CoA  (mitochondrion)
   Genes: 302239 or 306012

83. Acyl-CoA dehydrogenase (14:1(7Z))
   FAD, oxidized + (7Z)-tetradecenoyl-CoA => FADH2, reduced + (2E,7Z)-tetradecadienoyl-CoA  (mitochondrion)
   Genes: 309784 or 311550

84. Enoyl-CoA hydratase (14:2(2E,7Z))
   H2O + (2E,7Z)-tetradecadienoyl-CoA => 3-hydroxy-(7Z)-tetradecenoyl-CoA  (mitochondrion)
   Genes: 307969 or 309435

85. 3-hydroxacyl-CoA dehydrogenase (14:1 3-hydroxy-(7Z))
   3-hydroxy-(7Z)-tetradecenoyl-CoA + NAD+ => 3-oxo-(7Z)-tetradecenoyl-CoA + H+ + NADH  (mitochondrion)
   Genes: 307969 or 300949 or 307814

86. Beta-ketoacyl CoA thiolase (14:1 3-oxo-(7Z))
   3-oxo-(7Z)-tetradecenoyl-CoA + CoA => Acetyl-CoA + (5Z)-dodecenoyl-CoA  (mitochondrion)
   Genes: 302239 or 306012

87. Acyl-CoA dehydrogenase (12:1(5Z))
   (5Z)-dodecenoyl-CoA + FAD, oxidized => (2E,5Z)-dodecadienoyl-CoA + FADH2, reduced  (mitochondrion)
   Genes: 309784 or 311550

88. Enoyl-CoA hydratase (12:2(2E,5Z))
   (2E,5Z)-dodecadienoyl-CoA + H2O => 3-hydroxy-(5Z)-dodecenoyl-CoA  (mitochondrion)
   Genes: 307969 or 309435

89. 3-hydroxacyl-CoA dehydrogenase (12:1 3-hydroxy-(5Z))
   3-hydroxy-(5Z)-dodecenoyl-CoA + NAD+ => 3-oxo-(5Z)-dodecenoyl-CoA + H+ + NADH  (mitochondrion)
   Genes: 307969 or 300949 or 307814

90. Beta-ketoacyl CoA thiolase (12:1 3-oxo-(5Z))
   3-oxo-(5Z)-dodecenoyl-CoA + CoA => Acetyl-CoA + (3Z)-decenoyl-CoA  (mitochondrion)
   Genes: 302239 or 306012

91. Delta-3(Z)-Delta-2(E)-enoyl-CoA isomerase (10:1(3Z))
   (3Z)-decenoyl-CoA => (2E)-decenoyl-CoA  (mitochondrion)
   Genes: 301332

92. Acyl-CoA dehydrogenase (16:2(9Z,12Z))
   FAD, oxidized + (9Z,12Z)-hexadecadienoyl-CoA => FADH2, reduced + (2E,9Z,12Z)-hexadecatrienoyl-CoA  (mitochondrion)
   Genes: 309784 or 311550

93. Enoyl-CoA hydratase (16:3(2E,9Z,12Z))
   H2O + (2E,9Z,12Z)-hexadecatrienoyl-CoA => 3-hydroxy-(9Z,12Z)-hexadecadienoyl-CoA  (mitochondrion)
   Genes: 307969 or 309435

94. 3-hydroxacyl-CoA dehydrogenase (16:2 3-hydroxy-(9Z,12Z))
   3-hydroxy-(9Z,12Z)-hexadecadienoyl-CoA + NAD+ => 3-oxo-(9Z,12Z)-hexadecadienoyl-CoA + H+ + NADH  (mitochondrion)
   Genes: 307969 or 300949 or 307814

95. Beta-ketoacyl CoA thiolase (16:2 3-oxo-(9Z,12Z))
   3-oxo-(9Z,12Z)-hexadecadienoyl-CoA + CoA => Acetyl-CoA + (7Z,10Z)-tetradecadienoyl-CoA  (mitochondrion)
   Genes: 302239 or 306012

96. Acyl-CoA dehydrogenase (14:2(7Z,10Z))
   FAD, oxidized + (7Z,10Z)-tetradecadienoyl-CoA => FADH2, reduced + (2E,7Z,10Z)-tetradecatrienoyl-CoA  (mitochondrion)
   Genes: 309784 or 311550

97. Enoyl-CoA hydratase (14:3(2E,7Z,10Z))
   H2O + (2E,7Z,10Z)-tetradecatrienoyl-CoA => 3-hydroxy-(7Z,10Z)-tetradecadienoyl-CoA  (mitochondrion)
   Genes: 307969 or 309435

98. 3-hydroxacyl-CoA dehydrogenase (14:2 3-hydroxy-(7Z,10Z))
   3-hydroxy-(7Z,10Z)-tetradecadienoyl-CoA + NAD+ => 3-oxo-(7Z,10Z)-tetradecadienoyl-CoA + H+ + NADH  (mitochondrion)
   Genes: 307969 or 300949 or 307814

99. Beta-ketoacyl CoA thiolase (14:2 3-oxo-(7Z,10Z))
   3-oxo-(7Z,10Z)-tetradecadienoyl-CoA + CoA => Acetyl-CoA + (5Z,8Z)-dodecadienoyl-CoA  (mitochondrion)
   Genes: 302239 or 306012

100. Acyl-CoA dehydrogenase (12:2(5Z,8Z))
   (5Z,8Z)-dodecadienoyl-CoA + FAD, oxidized => (2E,5Z,8Z)-dodecatrienoyl-CoA + FADH2, reduced  (mitochondrion)
   Genes: 309784 or 311550

101. Enoyl-CoA hydratase (12:3(2E,5Z,8Z))
   (2E,5Z,8Z)-dodecatrienoyl-CoA + H2O => 3-hydroxy-(5Z,8Z)-dodecadienoyl-CoA  (mitochondrion)
   Genes: 307969 or 309435

102. 3-hydroxacyl-CoA dehydrogenase (12:2 3-hydroxy-(5Z,8Z))
   3-hydroxy-(5Z,8Z)-dodecadienoyl-CoA + NAD+ => 3-oxo-(5Z,8Z)-dodecadienoyl-CoA + H+ + NADH  (mitochondrion)
   Genes: 307969 or 300949 or 307814

103. Beta-ketoacyl CoA thiolase (12:2 3-oxo-(5Z,8Z))
   3-oxo-(5Z,8Z)-dodecadienoyl-CoA + CoA => Acetyl-CoA + (3Z,6Z)-decadienoyl-CoA  (mitochondrion)
   Genes: 302239 or 306012

104. Delta-3(Z)-Delta-2(E)-enoyl-CoA isomerase (10:2(3Z,6Z))
   (3Z,6Z)-decadienoyl-CoA => (2E,6Z)-decadienoyl-CoA  (mitochondrion)
   Genes: 301332

105. Enoyl-CoA hydratase (10:2(2E,6Z))
   (2E,6Z)-decadienoyl-CoA + H2O => 3-hydroxy-(6Z)-decenoyl-CoA  (mitochondrion)
   Genes: 307969 or 309435

106. 3-hydroxacyl-CoA dehydrogenase (10:1 3-hydroxy-(6Z))
   3-hydroxy-(6Z)-decenoyl-CoA + NAD+ => 3-oxo-(6Z)-decenoyl-CoA + H+ + NADH  (mitochondrion)
   Genes: 307969 or 300949 or 307814

107. Beta-ketoacyl CoA thiolase (10:1 3-oxo-(6Z))
   3-oxo-(6Z)-decenoyl-CoA + CoA => Acetyl-CoA + (4Z)-octenoyl-CoA  (mitochondrion)
   Genes: 302239 or 306012

108. Acyl-CoA dehydrogenase (8:1(4Z))
   FAD, oxidized + (4Z)-octenoyl-CoA => FADH2, reduced + (2E,4Z)-octadienoyl-CoA  (mitochondrion)
   Genes: 309784 or 311550

109. 2,4-dienoyl-CoA reductase (NADPH) (8:2(2E,4Z))
   H+ + NADPH + (2E,4Z)-octadienoyl-CoA => NADP+ + (3E)-octenoyl-CoA  (mitochondrion)
   Genes: 303453

110. Delta-3(Z)-Delta-2(E)-enoyl-CoA isomerase (8:1(3E))
   (3E)-octenoyl-CoA => (2E)-octenoyl-CoA  (mitochondrion)
   Genes: 302589 or 301332

111. Acyl-CoA dehydrogenase (16:3(6Z,9Z,12Z))
   FAD, oxidized + (6Z,9Z,12Z)-hexadecatrienoyl-CoA => FADH2, reduced + (2E,6Z,9Z,12Z)-hexadecatetraenoyl-CoA  (mitochondrion)
   Genes: 309784 or 311550

112. Enoyl-CoA hydratase (16:4(2E,6Z,9Z,12Z))
   H2O + (2E,6Z,9Z,12Z)-hexadecatetraenoyl-CoA => 3-hydroxy-(6Z,9Z,12Z)-hexadecatrienoyl-CoA  (mitochondrion)
   Genes: 307969 or 309435

113. 3-hydroxacyl-CoA dehydrogenase (16:3 3-hydroxy-(6Z,9Z,12Z))
   3-hydroxy-(6Z,9Z,12Z)-hexadecatrienoyl-CoA + NAD+ => 3-oxo-(6Z,9Z,12Z)-hexadecatrienoyl-CoA + H+ + NADH  (mitochondrion)
   Genes: 307969 or 300949 or 307814

114. Beta-ketoacyl CoA thiolase (16:3 3-oxo-(6Z,9Z,12Z))
   3-oxo-(6Z,9Z,12Z)-hexadecatrienoyl-CoA + CoA => Acetyl-CoA + (4Z,7Z,10Z)-tetradecatrienoyl-CoA  (mitochondrion)
   Genes: 302239 or 306012

115. Acyl-CoA dehydrogenase (14:3(4Z,7Z,10Z))
   FAD, oxidized + (4Z,7Z,10Z)-tetradecatrienoyl-CoA => FADH2, reduced + (2E,4Z,7Z,10Z)-tetradecatetraenoyl-CoA  (mitochondrion)
   Genes: 309784 or 311550

116. 2,4-dienoyl-CoA reductase (NADPH) (14:4(2E,4Z,7Z,10Z))
   H+ + NADPH + (2E,4Z,7Z,10Z)-tetradecatetraenoyl-CoA => NADP+ + (3E,7Z,10Z)-tetradecatrienoyl-CoA  (mitochondrion)
   Genes: 303453

117. Delta-3(Z)-Delta-2(E)-enoyl-CoA isomerase (14:3(3E,7Z,10Z))
   (3E,7Z,10Z)-tetradecatrienoyl-CoA => (2E,7Z,10Z)-tetradecatrienoyl-CoA  (mitochondrion)
   Genes: 302589 or 301332

118. Acyl-CoA dehydrogenase (16:4(6Z,9Z,12Z,15Z))
   FAD, oxidized + (6Z,9Z,12Z,15Z)-hexadecatetrenoyl-CoA => FADH2, reduced + (2E,6Z,9Z,12Z,15Z)-hexadecapentaenoyl-CoA  (mitochondrion)
   Genes: 309784 or 311550

119. Enoyl-CoA hydratase (16:5(2E,6Z,9Z,12Z,15Z))
   H2O + (2E,6Z,9Z,12Z,15Z)-hexadecapentaenoyl-CoA => 3-hydroxy-(6Z,9Z,12Z,15Z)-hexadecatetraenoyl-CoA  (mitochondrion)
   Genes: 307969 or 309435

120. 3-hydroxacyl-CoA dehydrogenase (16:4 3-hydroxy-(6Z,9Z,12Z,15Z))
   3-hydroxy-(6Z,9Z,12Z,15Z)-hexadecatetraenoyl-CoA + NAD+ => 3-oxo-(6Z,9Z,12Z,15Z)-hexadecatetraenoyl-CoA + H+ + NADH  (mitochondrion)
   Genes: 307969 or 300949 or 307814

121. Beta-ketoacyl CoA thiolase (16:4 3-oxo-(6Z,9Z,12Z,15Z))
   3-oxo-(6Z,9Z,12Z,15Z)-hexadecatetraenoyl-CoA + CoA => Acetyl-CoA + (4Z,7Z,10Z,13Z)-tetradecatetraenoyl-CoA  (mitochondrion)
   Genes: 302239 or 306012

122. Acyl-CoA dehydrogenase (14:4(4Z,7Z,10Z,13Z))
   FAD, oxidized + (4Z,7Z,10Z,13Z)-tetradecatetraenoyl-CoA => FADH2, reduced + (2E,4Z,7Z,10Z,13Z)-tetradecapentaenoyl-CoA  (mitochondrion)
   Genes: 309784 or 311550

123. 2,4-dienoyl-CoA reductase (NADPH) (14:5(2E,4Z,7Z,10Z,13Z))
   H+ + NADPH + (2E,4Z,7Z,10Z,13Z)-tetradecapentaenoyl-CoA => NADP+ + (3E,7Z,10Z,13Z)-tetradecatetraenoyl-CoA  (mitochondrion)
   Genes: 303453

124. Delta-3(Z)-Delta-2(E)-enoyl-CoA isomerase (14:4(3E,7Z,10Z,13Z))
   (3E,7Z,10Z,13Z)-tetradecatetraenoyl-CoA => (2E,7Z,10Z,13Z)-tetradecatetraenoyl-CoA  (mitochondrion)
   Genes: 302589 or 301332

125. Enoyl-CoA hydratase (14:4(2E,7Z,10Z,13Z))
   H2O + (2E,7Z,10Z,13Z)-tetradecatetraenoyl-CoA => 3-hydroxy-(7Z,10Z,13Z)-tetradecatrienoyl-CoA  (mitochondrion)
   Genes: 307969 or 309435

126. 3-hydroxacyl-CoA dehydrogenase (14:3 3-hydroxy-(7Z,10Z,13Z))
   3-hydroxy-(7Z,10Z,13Z)-tetradecatrienoyl-CoA + NAD+ => 3-oxo-(7Z,10Z,13Z)-tetradecatrienoyl-CoA + H+ + NADH  (mitochondrion)
   Genes: 307969 or 300949 or 307814

127. Beta-ketoacyl CoA thiolase (14:3 3-oxo-(7Z,10Z,13Z))
   3-oxo-(7Z,10Z,13Z)-tetradecatrienoyl-CoA + CoA => Acetyl-CoA + (5Z,8Z,11Z)-dodecatrienoyl-CoA  (mitochondrion)
   Genes: 302239 or 306012

128. Acyl-CoA dehydrogenase (12:3(5Z,8Z,11Z))
   (5Z,8Z,11Z)-dodecatrienoyl-CoA + FAD, oxidized => (2E,5Z,8Z,11Z)-dodecatetraenoyl-CoA + FADH2, reduced  (mitochondrion)
   Genes: 309784 or 311550

129. Enoyl-CoA hydratase (12:4(2E,5Z,8Z,11Z))
   (2E,5Z,8Z,11Z)-dodecatetraenoyl-CoA + H2O => 3-hydroxy-(5Z,8Z,11Z)-dodecatrienoyl-CoA  (mitochondrion)
   Genes: 307969 or 309435

130. 3-hydroxacyl-CoA dehydrogenase (12:3 3-hydroxy-(5Z,8Z,11Z))
   3-hydroxy-(5Z,8Z,11Z)-dodecatrienoyl-CoA + NAD+ => 3-oxo-(5Z,8Z,11Z)-dodecatrienoyl-CoA + H+ + NADH  (mitochondrion)
   Genes: 307969 or 300949 or 307814

131. Beta-ketoacyl CoA thiolase (12:3 3-oxo-(5Z,8Z,11Z))
   3-oxo-(5Z,8Z,11Z)-dodecatrienoyl-CoA + CoA => Acetyl-CoA + (3Z,6Z,9Z)-decatrienoyl-CoA  (mitochondrion)
   Genes: 302239 or 306012

132. Delta-3(Z)-Delta-2(E)-enoyl-CoA isomerase (10:3(3Z,6Z,9Z))
   (3Z,6Z,9Z)-decatrienoyl-CoA => (2E,6Z,9Z)-decatrienoyl-CoA  (mitochondrion)
   Genes: 301332

133. Enoyl-CoA hydratase (10:3(2E,6Z,9Z))
   (2E,6Z,9Z)-decatrienoyl-CoA + H2O => 3-hydroxy-(6Z,9Z)-decadienoyl-CoA  (mitochondrion)
   Genes: 307969 or 309435

134. 3-hydroxacyl-CoA dehydrogenase (10:2 3-hydroxy-(6Z,9Z))
   3-hydroxy-(6Z,9Z)-decadienoyl-CoA + NAD+ => 3-oxo-(6Z,9Z)-decadienoyl-CoA + H+ + NADH  (mitochondrion)
   Genes: 307969 or 300949 or 307814

135. Beta-ketoacyl CoA thiolase (10:2 3-oxo-(6Z,9Z))
   3-oxo-(6Z,9Z)-decadienoyl-CoA + CoA => Acetyl-CoA + (4Z,7Z)-octadienoyl-CoA  (mitochondrion)
   Genes: 302239 or 306012

136. Acyl-CoA dehydrogenase (8:2(4Z,7Z))
   FAD, oxidized + (4Z,7Z)-octadienoyl-CoA => FADH2, reduced + (2E,4Z,7Z)-octatrienoyl-CoA  (mitochondrion)
   Genes: 309784 or 311550

137. 2,4-dienoyl-CoA reductase (NADPH) (8:3(2E,4Z,7Z))
   H+ + NADPH + (2E,4Z,7Z)-octatrienoyl-CoA => NADP+ + (3E,7Z)-octadienoyl-CoA  (mitochondrion)
   Genes: 303453

138. Delta-3(Z)-Delta-2(E)-enoyl-CoA isomerase (8:2(3E,7Z))
   (3E,7Z)-octadienoyl-CoA => (2E,7Z)-octadienoyl-CoA  (mitochondrion)
   Genes: 302589 or 301332

139. Enoyl-CoA hydratase (8:2(2E,7Z))
   H2O + (2E,7Z)-octadienoyl-CoA => 3-hydroxy-(7Z)-octenoyl-CoA  (mitochondrion)
   Genes: 307969 or 309435

140. 3-hydroxacyl-CoA dehydrogenase (8:1 3-hydroxy-(7Z))
   3-hydroxy-(7Z)-octenoyl-CoA + NAD+ => 3-oxo-(7Z)-octenoyl-CoA + H+ + NADH  (mitochondrion)
   Genes: 307969 or 300949 or 307814

141. Beta-ketoacyl CoA thiolase (8:1 3-oxo-(7Z))
   3-oxo-(7Z)-octenoyl-CoA + CoA => Acetyl-CoA + (5Z)-hexenoyl-CoA  (mitochondrion)
   Genes: 302239 or 306012

142. Acyl-CoA dehydrogenase (6:1(5Z))
   FAD, oxidized + (5Z)-hexenoyl-CoA => FADH2, reduced + (2E,5Z)-hexadienoyl-CoA  (mitochondrion)
   Genes: 309784 or 311550

143. Enoyl-CoA hydratase (6:2(2E,5Z))
   H2O + (2E,5Z)-hexadienoyl-CoA => 3-hydroxy-(5Z)-hexenoyl-CoA  (mitochondrion)
   Genes: 307969 or 309435

144. 3-hydroxacyl-CoA dehydrogenase (6:1 3-hydroxy-(5Z))
   3-hydroxy-(5Z)-hexenoyl-CoA + NAD+ => 3-oxo-(5Z)-hexenoyl-CoA + H+ + NADH  (mitochondrion)
   Genes: 307969 or 300949 or 307814

145. Beta-ketoacyl CoA thiolase (6:1 3-oxo-(5Z))
   3-oxo-(5Z)-hexenoyl-CoA + CoA => Acetyl-CoA + 3-Butenoyl-CoA  (mitochondrion)
   Genes: 302239 or 306012

Subsystem: Fatty acid degradation, peroxisome